Peptidoglycan biosynthesis in Pseudomonas aeruginosa UCBPP-PA14
Subsystem of Pseudomonas aeruginosa UCBPP-PA14 Glycans (ccomee/python-file), a genome-scale metabolic model of Pseudomonas aeruginosa UCBPP-PA14. It holds 6 reactions and 6 genes.

- ATP + D-Glutamate + UDP-N-acetylmuramoyl-L-alanine → ADP + Phosphate + H+ + UDP-N-acetylmuramoyl-L-alanyl-D-glutamate in the cytosol. UDP-N-acetylmuramoyl-L-alanyl-D-glutamate synthetase (EC 6.3.2.9), encoded by murD. Rhea 16429, 16430; KEGG R02783; MetaNetX MNXR5205. *JAB 02/18/14 - involved in peptidoglycan synthesis, essentiality is likely due to biomass formulation (and function is important even though gene is not indicated essential?)
- ATP + meso-2,6-Diaminopimelate + UDP-N-acetylmuramoyl-L-alanyl-D-glutamate → ADP + Phosphate + H+ + UDP-N-acetylmuramoyl-L-alanyl-D-gamma-glutamyl-meso-2-6-diaminopimelate in the cytosol. UDP-N-acetylmuramoyl-L-alanyl-D-glutamyl-meso-2,6-diaminopimelate synthetase (EC 6.3.2.13), encoded by murE. Rhea 23676, 23677; KEGG R02788; MetaNetX MNXR5186.
- H2O + Bactoprenyl diphosphate → Phosphate + H+ + Undecaprenylphosphate in the cytosol. Undecaprenyl-diphosphatase (EC 3.6.1.27), encoded by bacA. Rhea 17069, 17070; KEGG R05627; MetaNetX MNXR26389. *JAB 02/18/14 - involved in peptidoglycan synthesis, essentiality is likely due to biomass formulation (and function is important even though gene is not indicated essential?)
- Undecaprenylphosphate + UDP-N-acetylmuramoyl-L-alanyl-D-glutamyl-6-carboxy-L-lysyl-D-alanyl- D-alanine → UMP + Undecaprenyl-diphospho-N-acetylmuramoyl-L-alanyl-D-glutamyl-meso-2-6-diaminopimeloyl-D-alanyl-D-alanine in the cytosol. Phospho-N-acetylmuramoyl-pentapeptide-transferase (meso-2,6-diaminopimelate) (EC 2.7.8.13), encoded by mraY. KEGG R05630; MetaNetX MNXR4101.
- UDP-N-acetylglucosamine + Undecaprenyl-diphospho-N-acetylmuramoyl-L-alanyl-D-glutamyl-meso-2-6-diaminopimeloyl-D-alanyl-D-alanine → UDP + Undecaprenyl-diphospho-N-acetylmuramoyl--N-acetylglucosamine-L-ala-D-glu-meso-2-6-diaminopimeloyl-D-ala-D-ala in the cytosol. UDP-N-acetylglucosamine-N-acetylmuramyl-(pentapeptide)pyrophosphoryl-undecaprenol N-acetylglucosamine transferase (EC 2.4.1.227), encoded by murG. KEGG R05032.
- Undecaprenyl-diphospho-N-acetylmuramoyl--N-acetylglucosamine-L-ala-D-glu-meso-2-6-diaminopimeloyl-D-ala-D-ala + Peptidoglycan polymer (n-1 subunits) → Bactoprenyl diphosphate + Peptidoglycan polymer (n subunits) in the cytosol. Peptidoglycan subunit synthesis, encoded by pbpA. *JAB 02/19/14 - all penicillin-binding proteins, but pbpA (PA4003) is essential in IV and other species, so removing other potential binding proteins from this particular reaction to improve gene essentiality predictions : (PA0378) or (PA0869) or (PA2272) or (PA3047) or (PA3999) or (PA4418) or (PA4700) or (PA5045)

Genes: bacA, pbpA, murG, murD, mraY, murE